One subsystem of Microcystis_aeruginosa_PCC_9717_net_KBase_model (jackmeersman/ComputationalBiologyResearch), a genome-scale metabolic model of Microcystis aeruginosa PCC 9717: 16 reactions and 7 genes.
The model file names no subsystems; reactions are grouped by the subsystem or pathway that their identifiers have in BiGG, VMH, KEGG or MetaCyc, so a group may be only a fragment of its pathway.

- CTP + KDO → PPi + H+ + CMP-KDO in the cytosol_0. CTP:3-deoxy-D-manno-octulosonate cytidylyltransferase (EC 2.7.7.38), encoded by kb|g.24957.CDS.652.
- CMP-KDO + KDO-lipid IV(A) → kdo2-lipid iva + H+ + CMP in the cytosol_0. CMP 3 deoxy D manno oct 2 ulosonate KDO lipid IVA 3 deoxy D manno oct 2 ulosonate transferase (EC 2.4.99.13), encoded by unknown gene.
- Dodecanoyl-ACP + kdo2-lipid iva → Lauroyl-KDO2-lipid IV(A) + ACP in the cytosol_0. Endotoxin Synthesis (lauroyl transferase) (EC 2.3.1.-, 2.3.1.241), encoded by unknown gene.
- Myristoyl-ACP + Lauroyl-KDO2-lipid IV(A) → kdo2-lipid a + ACP in the cytosol_0. Endotoxin Synthesis (myristoyl transferase) (EC 2.3.1.-), encoded by unknown gene.
- Lipid IV(A) + CMP-KDO → CMP + KDO-lipid IV(A) + H+ in the cytosol_0. CMP 3 deoxy D manno oct 2 ulosonate lipid IVA 3 deoxy D manno oct 2 ulosonate transferase (EC 2.4.99.12), encoded by unknown gene.
- UDP-N-acetylglucosamine + H+ + HMA → UDP-3-O-(beta-hydroxymyristoyl)-N-acetylglucosamine + ACP in the cytosol_0. 3 Hydroxytetradecanoly acyl carrier protein UDP N acetyl glucosamine 3 O 3 hydroxytetradecanoyltransferase (EC 2.3.1.129), encoded by kb|g.24957.CDS.3834.
- H2O + UDP-3-O-(beta-hydroxymyristoyl)-N-acetylglucosamine ⇌ Acetate + UDP-3-O-(beta-hydroxymyristoyl)-D-glucosamine in the cytosol_0. UDP 3 O 3R 3 hydroxymyristoyl N acetylglucosamine amidohydrolase (EC 3.5.1.108), encoded by kb|g.24957.CDS.3189.
- UDP-3-O-(beta-hydroxymyristoyl)-D-glucosamine + HMA → UDP-2,3-bis(3-hydroxytetradecanoyl)glucosamine + ACP in the cytosol_0. 3R 3 hydroxymyristoyl acyl carrier protein UDP 3 O 3R 3 hydroxymyristoyl alpha D glucosamine N acetyltransferase (EC 2.3.1.191), encoded by kb|g.24957.CDS.3856.
- UDP-2,3-bis(3-hydroxytetradecanoyl)glucosamine + Lipid X ⇌ UDP + Lipid A disaccharide in the cytosol_0. UDP 2 3 bis3 hydroxytetradecanoylglucosamine 2 3 bis 3 hydroxytetradecanoyl alpha D glucosaminyl 1 phosphate 2 3 bis3 hydroxytetradecanoyl glucosaminyltransferase (EC 2.4.1.182), encoded by kb|g.24957.CDS.2971 or kb|g.24957.CDS.3667.
- Lipid A disaccharide + ATP → H+ + ADP + Lipid IV(A) in the cytosol_0. ATP 2 3 2 3 tetrakis3 hydroxytetradecanoyl D glucosaminyl beta D 1 6 glucosaminyl alpha phosphate 4 O phosphotransferase (EC 2.7.1.130), encoded by unknown gene.
- H2O + UDP-2,3-bis(3-hydroxytetradecanoyl)glucosamine → Lipid X + UMP + 2 H+ in the cytosol_0. UDP 2 3 bis3R 3 hydroxymyristoyl alpha D glucosamine 2 3 bis3R 3 hydroxymyristoyl beta D glucosaminyl 1 phosphate phosphohydrolase (EC 3.6.1.54), encoded by unknown gene.
- Sedoheptulose7-phosphate → D-Glycero-D-manno-heptose7-phosphate in the cytosol_0. D glycero beta D manno heptose 7 phosphate aldose ketose isomerase (EC 5.3.1.28), encoded by unknown gene.
- ATP + D-Glycero-D-manno-heptose7-phosphate → H+ + ADP + D-Glycero-D-manno-heptose1-7-bisphosphate in the cytosol_0. ATP D glycero beta D manno heptose 7 phosphate 1 phosphotransferase (EC 2.7.1.167), encoded by unknown gene.
- H2O + D-Glycero-D-manno-heptose1-7-bisphosphate → Phosphate + D-Glycero-D-manno-heptose1-phosphate in the cytosol_0. D glycero beta D manno heptose 1 7 bisphosphate 7 phosphohydrolase (EC 3.1.3.82), encoded by kb|g.24957.CDS.614.
- D-Glycero-D-manno-heptose1-phosphate + ATP → PPi + ADP-D-glycero-D-manno-heptose in the cytosol_0. ATP D glycero beta D manno heptose 1 phosphate adenylyltransferase (EC 2.7.7.70), encoded by unknown gene.
- ADP-D-glycero-D-manno-heptose → ADP-L-glycero-D-manno-heptose in the cytosol_0. ADP-D-glycero-D-manno-heptose 6-epimerase (EC 5.1.3.20), encoded by unknown gene.

Genes: kb|g.24957.CDS.614, kb|g.24957.CDS.2971, kb|g.24957.CDS.3667, kb|g.24957.CDS.3856, kb|g.24957.CDS.3189, kb|g.24957.CDS.652, kb|g.24957.CDS.3834

Subsystem: Lipopolysaccharide biosynthesis